AGORA2 Escherichia coli DEC2C: ROS detoxification
Organism: Escherichia coli DEC2C
3 reactions and 9 genes.

- 2 H+ + 2 superoxide -> Hydrogen peroxide + O2 in the cytosol. Superoxide Dismutase (EC 1.15.1.1), encoded by BF07_RS03670 or (BF07_RS16095 or WP_000007283.1) or (BF07_RS16140 or BF07_RS17765) or WP_001298528.1. KEGG R00275; MetaNetX MNXR104498.
- Hydrogen peroxide + Reduced thioredoxin -> 2 H2O + Oxidized thioredoxin in the cytosol. hydrogen peroxide reductase (thioredoxin) (EC 1.11.1.7), encoded by BF07_RS04400. MetaNetX MNXR84323.
- 2 Hydrogen peroxide -> 2 H2O + O2 in the cytosol. Hydrogen-Peroxide:Hydrogen-Peroxide Oxidoreductase Ec:1.11.1.6, encoded by (BF07_RS03445 or BF07_RS15085) or (BF07_RS03445 or BF07_RS15085). MetaNetX MNXR1045.